E. lenta ATCC 25559 (complicatedZ/CGP): Fatty acid biosynthesis
Organism: an organism or community that the file does not name
31 reactions and 12 genes.
The model file names no subsystems; reactions are grouped by the subsystem or pathway that their identifiers have in BiGG, VMH, KEGG or MetaCyc, so a group may be only a fragment of its pathway.

reaction | equation | compartment | EC | gene rule | PMID
(3R)-3-Hydroxybutanoyl-[acyl-carrier-protein] hydro-lyase | (R)-3-Hydroxyoctanoyl-[acyl-carrier protein] <=> H2O + (2E)-Octenoyl-[acp] | cytosol | 2.3.1.85, 2.3.1.86, 4.2.1.58 | BGFGDJBK_00331 | -
Octanoyl-[acyl-carrier protein]:malonyl-CoA C-acyltransferase(decarboxylating, oxoacyl- and enoyl-reducing) | NADH + H+ + (2E)-Octenoyl-[acp] => NAD + Octanoyl-ACP | cytosol | 1.3.1.9, 2.3.1.86 | BGFGDJBK_00335 | -
Octanoyl-[acyl-carrier protein]:malonyl-[acyl-carrier-protein] C-acyltransferase (decarboxylating) | Octanoyl-ACP + Malonyl-acyl-carrierprotein- => CO2 + 3-oxodecanoyl-acp + ACP | cytosol | 2.3.1.179, 2.3.1.180, 2.3.1.41 | BGFGDJBK_00332 | -
(3R)-3-Hydroxydecanoyl-[acyl-carrier-protein]:NADP+ oxidoreductase | NADP + (R)-3-Hydroxydecanoyl-[acyl-carrier protein] <=> NADPH + H+ + 3-oxodecanoyl-acp | cytosol | 1.1.1.100, 2.3.1.85, 2.3.1.86 | BGFGDJBK_00333 | -
Malonyl-CoA:[acyl-carrier-protein] S-malonyltransferase | H+ + Malonyl-CoA + ACP <=> CoA + Malonyl-acyl-carrierprotein- | cytosol | 2.3.1.39, 2.3.1.85, 2.3.1.86 | BGFGDJBK_00334 or BGFGDJBK_00929 or BGFGDJBK_00336 | -
butyryl-[acyl-carrier protein]:malonyl-[acyl-carrier-protein] C-acyltransferase (decarboxylating) | Butyryl-ACP + Malonyl-acyl-carrierprotein- => CO2 + 3-Oxohexanoyl-[acp] + ACP | cytosol | 2.3.1.179, 2.3.1.180, 2.3.1.41 | BGFGDJBK_00332 | -
(3R)-3-Hydroxyhexanoyl-[acyl-carrier-protein]:NADP+ oxidoreductase | NADP + D-3-Hydroxyhexanoyl-[acp] <=> NADPH + 3-Oxohexanoyl-[acp] | cytosol | 1.1.1.100, 2.3.1.85, 2.3.1.86 | BGFGDJBK_00333 | -
acetyl-CoA:[acyl-carrier-protein] S-acetyltransferase | Acetyl-CoA + ACP <=> CoA + Acetyl-ACP | cytosol | 2.3.1.179, 2.3.1.180, 2.3.1.38 | BGFGDJBK_00929 or BGFGDJBK_00336 | -
Acyl-[acyl-carrier-protein]:malonyl-[acyl-carrier-protein] C-acyltransferase (decarboxylating) | Malonyl-acyl-carrierprotein- + Acetyl-ACP => CO2 + Acetoacetyl-ACP + ACP | cytosol | 2.3.1.179, 2.3.1.180, 2.3.1.41 | BGFGDJBK_00332 | -
(3R)-3-Hydroxybutanoyl-[acyl-carrier protein]:NADP+ oxidoreductase | NADP + (R)-3-Hydroxybutanoyl-[acyl-carrier protein] <=> NADPH + Acetoacetyl-ACP | cytosol | 1.1.1.100, 2.3.1.85, 2.3.1.86 | BGFGDJBK_00333 | -
hexanoyl-[acyl-carrier protein]:malonyl-[acyl-carrier-protein] C-acyltransferase (decarboxylating) | H+ + Hexanoyl-ACP + Malonyl-acyl-carrierprotein- => CO2 + 3-oxooctanoyl-acp + ACP | cytosol | 2.3.1.179, 2.3.1.180, 2.3.1.41 | BGFGDJBK_00332 | -
(3R)-3-Hydroxyoctanoyl-[acyl-carrier-protein]:NADP+ oxidoreductase | NADP + (R)-3-Hydroxyoctanoyl-[acyl-carrier protein] <=> NADPH + H+ + 3-oxooctanoyl-acp | cytosol | 1.1.1.100, 2.3.1.85, 2.3.1.86 | BGFGDJBK_00333 | -
FabH | Acetyl-CoA + Malonyl-acyl-carrierprotein- => CoA + CO2 + Acetoacetyl-ACP | cytosol | 2.3.1.180 | BGFGDJBK_00976 | -
Decanoyl-[acyl-carrier protein]:malonyl-[acyl-carrier-protein] C-acyltransferase (decarboxylating) | Decanoyl-ACP + Malonyl-acyl-carrierprotein- => CO2 + 3-oxododecanoyl-acp + ACP | cytosol | 2.3.1.179, 2.3.1.180, 2.3.1.41 | BGFGDJBK_00332 | -
(3R)-3-Hydroxydodecanoyl-[acyl-carrier-protein]:NADP+ oxidoreductase | NADP + D-3-Hydroxydodecanoyl-[acp] <=> NADPH + 3-oxododecanoyl-acp | cytosol | 1.1.1.100, 2.3.1.85, 2.3.1.86 | BGFGDJBK_00333 | -
dodecanoyl-[acyl-carrier-protein]:malonyl-[acyl-carrier-protein] C-acyltransferase (decarboxylating) | Dodecanoyl-ACP + Malonyl-acyl-carrierprotein- => CO2 + 3-oxotetradecanoyl-acp + ACP | cytosol | 2.3.1.179, 2.3.1.180, 2.3.1.41 | BGFGDJBK_00332 | -
(3R)-3-Hydroxytetradecanoyl-[acyl-carrier-protein]:NADP+ oxidoreductase | NADP + HMA <=> NADPH + 3-oxotetradecanoyl-acp | cytosol | 1.1.1.100, 2.3.1.85, 2.3.1.86 | BGFGDJBK_00333 | -
Tetradecanoyl-[acyl-carrier protein]:malonyl-[acyl-carrier-protein] C-acyltransferase (decarboxylating) | Myristoyl-ACP + Malonyl-acyl-carrierprotein- => CO2 + 3-oxohexadecanoyl-acp + ACP | cytosol | 2.3.1.179, 2.3.1.180, 2.3.1.41 | BGFGDJBK_00332 | -
(3R)-3-Hydroxypalmitoyl-[acyl-carrier-protein]:NADP+ oxidoreductase | NADP + R-3-hydroxypalmitoyl-acyl-carrierprotein- <=> NADPH + 3-oxohexadecanoyl-acp | cytosol | 1.1.1.100, 2.3.1.85, 2.3.1.86 | BGFGDJBK_00333 | -
(3R)-3-Hydroxybutanoyl-[acyl-carrier-protein] hydro-lyase | (R)-3-Hydroxybutanoyl-[acyl-carrier protein] <=> H2O + But-2-enoyl-[acyl-carrier protein] | cytosol | 4.2.1.58 | BGFGDJBK_00331 | -
Butyryl-[acyl-carrier protein]:malonyl-CoA C-acyltransferase(decarboxylating, oxoacyl- and enoyl-reducing) | NADH + 2 H+ + But-2-enoyl-[acyl-carrier protein] => NAD + Butyryl-ACP | cytosol | 1.3.1.9, 2.3.1.86 | BGFGDJBK_00335 | -
(3R)-3-Hydroxypalmitoyl-[acyl-carrier-protein] hydro-lyase | HMA <=> H2O + (2E)-Tetradecenoyl-[acp] | cytosol | 2.3.1.85, 2.3.1.86, 4.2.1.59 | BGFGDJBK_00331 | -
Tetradecanoyl-[acyl-carrier protein]:malonyl-CoA C-acyltransferase(decarboxylating, oxoacyl- and enoyl-reducing) | NADH + 2 H+ + (2E)-Tetradecenoyl-[acp] => NAD + Myristoyl-ACP | cytosol | 1.3.1.9, 2.3.1.86 | BGFGDJBK_00335 | -
Decanoyl-[acyl-carrier protein]:malonyl-CoA C-acyltransferase(decarboxylating, oxoacyl- and enoyl-reducing) | NADH + 2 H+ + (2E)-Decenoyl-[acp] => NAD + Decanoyl-ACP | cytosol | 1.3.1.9, 2.3.1.86 | BGFGDJBK_00335 | -
(3R)-3-Hydroxybutanoyl-[acyl-carrier-protein] hydro-lyase | D-3-Hydroxyhexanoyl-[acp] <=> H2O + (2E)-Hexenoyl-[acp] | cytosol | 2.3.1.85, 2.3.1.86, 4.2.1.58 | BGFGDJBK_00331 | -
Hexanoyl-[acyl-carrier protein]:malonyl-CoA C-acyltransferase(decarboxylating, oxoacyl- and enoyl-reducing) | NADH + H+ + (2E)-Hexenoyl-[acp] => NAD + Hexanoyl-ACP | cytosol | 1.3.1.9, 2.3.1.86 | BGFGDJBK_00335 | -
Palmitate:CoA ligase (AMP-forming) | ATP + CoA + Palmitate => PPi + AMP + H+ + Palmitoyl-CoA | cytosol | 6.2.1.3 | BGFGDJBK_02049 or BGFGDJBK_02636 or BGFGDJBK_02838 | -
(3R)-3-Hydroxybutanoyl-[acyl-carrier-protein] hydro-lyase | D-3-Hydroxydodecanoyl-[acp] <=> H2O + (2E)-Dodecenoyl-[acp] | cytosol | 2.3.1.85, 2.3.1.86, 4.2.1.58 | BGFGDJBK_00331 | -
Dodecanoyl-[acyl-carrier protein]:malonyl-CoA C-acyltransferase(decarboxylating, oxoacyl- and enoyl-reducing) | NADH + 2 H+ + (2E)-Dodecenoyl-[acp] => NAD + Dodecanoyl-ACP | cytosol | 1.3.1.9, 2.3.1.86 | BGFGDJBK_00335 | -
Acetyl-CoA:carbon-dioxide ligase (ADP-forming) | ATP + Acetyl-CoA + H2CO3 => ADP + Phosphate + H+ + Malonyl-CoA | cytosol | 6.4.1.2 | BGFGDJBK_00330 | -
Hexadecanoyl-[acyl-carrier protein]:malonyl-CoA C-acyltransferase(decarboxylating, oxoacyl- and enoyl-reducing) | NADH + H+ + (2E)-Hexadecenoyl-[acp] => NAD + hexadecanoyl-acp | cytosol | 1.3.1.9, 2.3.1.86 | BGFGDJBK_00335 | -

Genes: BGFGDJBK_00331, BGFGDJBK_00332, BGFGDJBK_00335, BGFGDJBK_00976, BGFGDJBK_00333, BGFGDJBK_00334, BGFGDJBK_00929, BGFGDJBK_00336, BGFGDJBK_02049, BGFGDJBK_02636, BGFGDJBK_02838, BGFGDJBK_00330